A KEGG organism pathway
Organism: Aquimarina sp. ERC-38 (Prokaryotes > Bacteria > Bacteroidota > Aquimarina)
The steps and any description are KEGG's general ones. This genome's genes are matched to them by orthology.

## Reaction sequence 1
1. L-Glutamate => L-Glutamyl-tRNA(Glu). tRNA(Glu) + L-Glutamate + ATP <=> L-Glutamyl-tRNA(Glu) + Diphosphate + AMP (R05578, EC 6.1.1.17). Catalysed by glutamyl-tRNA synthetase: gltX (NBT05_05075).
2. L-Glutamyl-tRNA(Glu) => (S)-4-Amino-5-oxopentanoate. L-Glutamyl-tRNA(Glu) + NADPH + H+ <=> (S)-4-Amino-5-oxopentanoate + tRNA(Glu) + NADP+ (R04109, EC 1.2.1.70). Catalysed by glutamyl-tRNA reductase: hemA (NBT05_05840).
3. (S)-4-Amino-5-oxopentanoate => 5-Aminolevulinate. 5-Aminolevulinate <=> (S)-4-Amino-5-oxopentanoate (R02272, EC 5.4.3.8). Catalysed by glutamate-1-semialdehyde 2,1-aminomutase: hemL (NBT05_01365).
4. 5-Aminolevulinate => Porphobilinogen. 2 5-Aminolevulinate <=> Porphobilinogen + 2 H2O (R00036, EC 4.2.1.24). Catalysed by porphobilinogen synthase: hemB (NBT05_05905).
5. Porphobilinogen => Hydroxymethylbilane. 4 Porphobilinogen + H2O <=> Hydroxymethylbilane + 4 Ammonia (R00084, EC 2.5.1.61). Catalysed by hydroxymethylbilane synthase: hemC (NBT05_05845).
6. Hydroxymethylbilane => Uroporphyrinogen III. Hydroxymethylbilane <=> Uroporphyrinogen III + H2O (R03165, EC 4.2.1.75). Catalysed by uroporphyrinogen-III synthase: NBT05_05860, NBT05_06020.
7. Uroporphyrinogen III => Coproporphyrinogen III. Uroporphyrinogen III <=> Coproporphyrinogen III + 4 CO2 (R03197, EC 4.1.1.37). Catalysed by uroporphyrinogen decarboxylase: hemE (NBT05_05865).
8. Coproporphyrinogen III => Protoporphyrinogen IX. Coproporphyrinogen III + Oxygen <=> Protoporphyrinogen IX + 2 CO2 + 2 H2O (R03220, EC 1.3.3.3). Catalysed by coproporphyrinogen III oxidase: hemF (NBT05_05875).
9. Protoporphyrinogen IX => Protoporphyrin. Protoporphyrinogen IX + 3 Acceptor <=> Protoporphyrin + 3 Reduced acceptor (R12605, EC 1.3.99.-). Catalysed by protoporphyrinogen IX oxidase: NBT05_05810.
10. Protoporphyrin => Heme. Protoporphyrin + Fe2+ <=> Heme + 2 H+ (R00310, EC 4.98.1.1). Catalysed by protoporphyrin/coproporphyrin ferrochelatase: hemH (NBT05_05825).

## Reaction sequence 2 (genes listed for only part of it)
1. Cob(II)yrinate a,c diamide => Adenosyl cobyrinate a,c diamide. 2 ATP + 2 Cob(II)yrinate a,c diamide + [Reduced NADPH---hemoprotein reductase] <=> 2 Triphosphate + 2 Adenosyl cobyrinate a,c diamide + [Oxidized NADPH---hemoprotein reductase] (R12184, EC 2.5.1.17). Catalysed by cob(I)alamin adenosyltransferase: NBT05_10000.
2. Adenosyl cobyrinate a,c diamide => Adenosyl cobyrinate hexaamide. Reaction R05225. No gene is listed for this step.
3. Adenosyl cobyrinate hexaamide => Adenosyl cobinamide. Reaction R07302. No gene is listed for this step.
4. Adenosyl cobinamide => Adenosyl cobinamide phosphate. Adenosyl cobinamide + ATP <=> Adenosyl cobinamide phosphate + ADP (R05221, EC 2.7.1.156). Catalysed by adenosylcobinamide kinase / adenosylcobinamide-phosphate guanylyltransferase: NBT05_17775. Alternatively: Adenosyl cobinamide + GTP <=> Adenosyl cobinamide phosphate + GDP (R06558, EC 2.7.1.156). Catalysed by adenosylcobinamide kinase / adenosylcobinamide-phosphate guanylyltransferase: NBT05_17775.
5. Adenosyl cobinamide phosphate => Adenosine-GDP-cobinamide. Adenosyl cobinamide phosphate + GTP <=> Adenosine-GDP-cobinamide + Diphosphate (R05222, EC 2.7.7.62). Catalysed by adenosylcobinamide kinase / adenosylcobinamide-phosphate guanylyltransferase: NBT05_17775.
6. New starting compound: Dimethylbenzimidazole => N1-(5-Phospho-alpha-D-ribosyl)-5,6-dimethylbenzimidazole. Nicotinate D-ribonucleotide + Dimethylbenzimidazole <=> Nicotinate + N1-(5-Phospho-alpha-D-ribosyl)-5,6-dimethylbenzimidazole + H+ (R04148, EC 2.4.2.21). Catalysed by nicotinate-nucleotide--dimethylbenzimidazole phosphoribosyltransferase: cobT (NBT05_17780).
7. N1-(5-Phospho-alpha-D-ribosyl)-5,6-dimethylbenzimidazole => alpha-Ribazole. N1-(5-Phospho-alpha-D-ribosyl)-5,6-dimethylbenzimidazole + H2O <=> alpha-Ribazole + Orthophosphate (R04594, EC 3.1.3.73). Catalysed by alpha-ribazole phosphatase: cobC (NBT05_17790).
8. Adenosine-GDP-cobinamide + alpha-Ribazole => Cobamide coenzyme. Cobamide coenzyme + GMP <=> Adenosine-GDP-cobinamide + alpha-Ribazole (R05223, EC 2.7.8.26). Catalysed by adenosylcobinamide-GDP ribazoletransferase: NBT05_17785.

## Reaction sequence 3 (genes listed for only part of it)
1. L-Glutamyl-tRNA(Glu) => (S)-4-Amino-5-oxopentanoate. Reaction R04109 (hemA), as in step 2 of reaction sequence 1.
2. (S)-4-Amino-5-oxopentanoate => 5-Aminolevulinate. Reaction R02272 (hemL), as in step 3 of reaction sequence 1.
3. 5-Aminolevulinate => Porphobilinogen. Reaction R00036 (hemB), as in step 4 of reaction sequence 1.
4. Porphobilinogen => Hydroxymethylbilane. Reaction R00084 (hemC), as in step 5 of reaction sequence 1.
5. Hydroxymethylbilane => Uroporphyrinogen III. Reaction R03165 (NBT05_05860, NBT05_06020), as in step 6 of reaction sequence 1.
6. Uroporphyrinogen III => Precorrin 2. 2 S-Adenosyl-L-methionine + Uroporphyrinogen III <=> 2 S-Adenosyl-L-homocysteine + Precorrin 2 (R03194, EC 2.1.1.107). Catalysed by uroporphyrin-III C-methyltransferase: cobA (NBT05_00620).
7. Precorrin 2 => Sirohydrochlorin. Precorrin 2 + NAD+ <=> Sirohydrochlorin + NADH + H+ (R03947, EC 1.3.1.76). Catalysed by precorrin-2 dehydrogenase: NBT05_00615.
8. Sirohydrochlorin => Siroheme. Reaction R02864. No gene is listed for this step.

## Further reactions
Coproporphyrin III => Fe-coproporphyrin III. Fe-coproporphyrin III + 2 H+ <=> Coproporphyrin III + Fe2+ (R11329, EC 4.99.1.9). Catalysed by protoporphyrin/coproporphyrin ferrochelatase: hemH.
Cob(I)yrinate a,c diamide => Adenosyl cobyrinate a,c diamide. Cob(I)yrinate a,c diamide + ATP <=> Adenosyl cobyrinate a,c diamide + Triphosphate (R05220, EC 2.5.1.17). Catalysed by cob(I)alamin adenosyltransferase: NBT05_10000.
Uroporphyrinogen I => Coproporphyrinogen I. Uroporphyrinogen I <=> Coproporphyrinogen I + 4 CO2 (R04972, EC 4.1.1.37). Catalysed by uroporphyrinogen decarboxylase: hemE.
Protoporphyrin => Magnesium protoporphyrin. ATP + Protoporphyrin + Magnesium cation + H2O <=> ADP + Orthophosphate + Magnesium protoporphyrin + 2 H+ (R03877, EC 6.6.1.1). Catalysed by magnesium chelatase subunit I: NBT05_15340.
Heme => Heme O. Heme + H2O + trans,trans-Farnesyl diphosphate <=> Heme O + Diphosphate (R07411, EC 2.5.1.141). Catalysed by heme o synthase: cyoE (NBT05_01710).
Heme O => Heme A. Heme O + H2O + 2 Acceptor <=> Heme A + 2 Reduced acceptor (R07412, EC 1.17.99.9). Catalysed by heme a synthase: NBT05_16260.
Cob(I)alamin => Cobamide coenzyme. ATP + Cob(I)alamin <=> Triphosphate + Cobamide coenzyme (R01492, EC 2.5.1.17). Catalysed by cob(I)alamin adenosyltransferase: NBT05_10000.
Cobinamide => Adenosyl cobinamide. ATP + Cobinamide <=> Triphosphate + Adenosyl cobinamide (R07268, EC 2.5.1.17). Catalysed by cob(I)alamin adenosyltransferase: NBT05_10000.

Name of this pathway: Porphyrin metabolism - Aquimarina sp. ERC-38
KEGG pathway aqe00860
Class: Metabolism > Metabolism of cofactors and vitamins

Porphyrins are a group of chemical compounds with the backbone ring structure consisting of four linked pyrrole units. Metal complexes of porphyrins, as well as those of corrinoids with the one-carbon shorter ring structure, play important biological roles. They include iron-containing heme, magnesium-containing chlorophyll, nickel-containing coenzyme F430 and cobalt-containing cobamide (such as vitamin B12 coenzyme) as shown in this map.

## Modules complete in this genome
Heme biosynthesis, plants and bacteria, glutamate => heme (M00121)
